AGORA2 Helicobacter pylori GAM210Bi: genome-scale metabolic model of Helicobacter pylori GAM210Bi (version 2.01)
AGORA2 reconstructs the metabolism of human-associated microbes: drafts from KBase/ModelSEED refined with the DEMETER pipeline (Heinken et al. 2023, PMID 36658342).

The model has 1303 reactions, 1331 metabolites and 609 genes. Metabolites by compartment: cytoplasm 1101, extracellular 115, periplasm 115.
Reactions are grouped by the subsystem they have in other AGORA2 strains.

Subsystems (reactions, genes):
- Transport, periplasmatic: 222, 0
- Glycerophospholipid metabolism: 148, 31
- Exchange/demand reaction: 129, 105
- Fatty acid synthesis: 99, 6
- Nucleotide interconversion: 56, 28
- Cell wall biosynthesis: 36, 26
- Lipopolysaccharide biosynthesis: 31, 22
- Arginine and proline metabolism: 25, 31
- Folate metabolism: 25, 20
- Glycolysis/gluconeogenesis: 22, 20
- Ubiquinone and other terpenoid-quinone biosynthesis: 19, 8
- Xenobiotics metabolism: 19, 11
- Pentose phosphate pathway: 19, 17
- Peptide metabolism: 18, 3
- NAD metabolism: 16, 12
- Citric acid cycle: 15, 17
- Glycine, serine, alanine, and threonine metabolism: 15, 17
- Terpenoid backbone biosynthesis: 14, 10
- Valine, leucine, and isoleucine metabolism: 13, 7
- Methionine and cysteine metabolism: 13, 11
- Lysine metabolism: 12, 16
- Vitamin B6 metabolism: 12, 13
- Tryptophan metabolism: 12, 18
- Vitamin B2 metabolism: 12, 11
- Flavonoid, isoflavonoid, and polyphenol metabolism: 12, 7
- Pyrimidine catabolism: 11, 6
- Purine catabolism: 11, 10
- CoA synthesis: 11, 10
- Miscellaneous: 11, 22
- Vitamin B12 metabolism: 10, 1
- Pyrimidine synthesis: 10, 11
- Phenylalanine metabolism: 10, 12
- Fructose and mannose metabolism: 10, 14
- Pyruvate metabolism: 9, 17
- Fatty acid oxidation: 9, 7
- Alanine and aspartate metabolism: 9, 8
- Glutathione metabolism: 8, 7
- Aminosugar metabolism: 8, 10
- Biotin metabolism: 8, 7
- Heme synthesis: 8, 8
- Propanoate metabolism: 7, 10
- Glutamate metabolism: 7, 8
- Thiamine metabolism: 7, 10
- Respiration: 6, 6
- Tyrosine metabolism: 5, 6
- Beta-alanine metabolism: 5, 5
- Pentose and glucuronate interconversions: 5, 6
- Urea cycle: 5, 7
- Purine synthesis: 4, 4
- Nucleotide sugar metabolism: 4, 3
- Phenylpropanoid biosynthesis: 4, 2
- Drug metabolism: 4, 2
- Cholesterol metabolism: 4, 3
- O-glycan degradation: 4, 1
- Sulfur metabolism: 4, 6
- Vitamin A metabolism: 4, 5
- Zeatin biosynthesis: 3, 3
- Nucleotide salvage pathway: 3, 3
- N-glycan degradation: 3, 3
- Galactose metabolism: 3, 7
- Glyoxylate and dicarboxylate metabolism: 3, 2
- Histidine metabolism: 3, 4
- Inositol phosphate metabolism: 3, 4
- ROS detoxification: 3, 6
- Aminobenzoate degradation: 2, 2
- Atrazine degradation: 2, 2
- Oxidative phosphorylation: 2, 3
- Squalene and cholesterol synthesis: 2, 3
- Methane metabolism: 2, 1
- Bile acid metabolism: 2, 0
- tRNA Charging: 2, 3
- Selenoamino acid metabolism: 2, 2
- Taurine and hypotaurine metabolism: 2, 4
- Histone phosphorylation: 2, 4
- Limonene and pinene degradation: 2, 2
- Others: 2, 2
- Unassigned: 2, 1
- Ascorbate and aldarate metabolism: 1, 2
- Benzoate degradation: 1, 1
- Butanoate metabolism: 1, 1
- Carbon fixation pathways in prokaryotes: 1, 2
- Plant polysaccharide degradation: 1, 1
- Steroid metabolism: 1, 1
- Transport, extracellular: 1, 0
- C5-branched dibasic acid metabolism: 1, 2
- Geraniol degradation: 1, 2
- Tetrahydrobiopterin metabolism: 1, 1
- Sphingolipid metabolism: 1, 1
- Naphthalene degradation: 1, 1
- Cyanoamino acid metabolism: 1, 2
- Isoquinoline alkaloid biosynthesis: 1, 1
- CoA catabolism: 1, 3
- Bile acid synthesis: 1, 2
- Reactions with no subsystem: 1, 0